794851.3 (emmamglass/PATHGENN): Pantothenate and CoA biosynthesis
Organism: Helicobacter pylori Sat464
10 reactions and 7 genes.
The model file names no subsystems; reactions are grouped by the subsystem or pathway that their identifiers have in BiGG, VMH, KEGG or MetaCyc, so a group may be only a fragment of its pathway.
Gene identifiers with a prefix, such as hpt:HPSAT_02735, appear to be sequence matches in KEGG and can belong to other species.

1. CoA:apo-[acyl-carrier-protein] pantetheinephosphotransferase, EC 2.7.8.-, 2.7.8.7
   CoA + apo-ACP <-> Adenosine 3-5-bisphosphate + ACP  (cytosol)
   Genes: hpt:HPSAT_02735

2. 2,3-Dihydroxy-3-Methylbutanoate:Nadp+ Oxidoreductase (Isomerizing), EC 1.1.1.86
   ALCTT + NADPH + H+ <-> 2,3-Dihydroxy-isovalerate + NADP  (cytosol)
   Genes: hpt:HPSAT_01650

3. 3-CH3-2-OXOBUTANOATE-OH-CH3-XFER-RXN, EC 2.1.2.11
   3-Methyl-2-oxobutanoate + H2O + 5-10-Methylenetetrahydrofolate <-> 2-Dehydropantoate + Tetrahydrofolate  (cytosol)
   Genes: hpt:HPSAT_01955

4. ATP:pantothenate 4'-phosphotransferase, EC 2.7.1.33, 2.7.1.34
   Pantetheine + ATP <-> Phosphopantetheine + ADP + H+  (cytosol)
   Genes: hpt:HPSAT_02420

5. Pantetheine-Phosphate Adenylyltransferase, EC 2.7.7.3
   ATP + Phosphopantetheine -> Dephospho-CoA + PPi  (cytosol)
   Genes: hpt:HPSAT_07095

6. Dephospho-Coa Kinase, EC 2.7.1.24
   ATP + Dephospho-CoA -> ADP + CoA + H+  (cytosol)
   Genes: hpt:HPSAT_02605

7. ATP:pantothenate 4'-phosphotransferase, EC 2.7.1.33
   ATP + PAN <-> 4-phosphopantothenate + ADP + H+  (cytosol)
   Genes: hpt:HPSAT_02420

8. (R)-4'-Phosphopantothenate:L-Cysteine Ligase, EC 6.3.2.5
   4-phosphopantothenate + CTP + L-Cysteine -> PPi + CMP + 2 H+ + (R)-4'-Phosphopantothenoyl-L-cysteine  (cytosol)
   Genes: hpt:HPSAT_02555

9. ATP:pantothenate 4'-phosphotransferase, EC 2.7.1.33
   N-Pantothenoylcysteine + ATP <-> (R)-4'-Phosphopantothenoyl-L-cysteine + ADP + H+  (cytosol)
   Genes: hpt:HPSAT_02420

10. N-[(R)-4'-Phosphopantothenoyl]-L-cysteine carboxy-lyase, EC 4.1.1.36
   (R)-4'-Phosphopantothenoyl-L-cysteine + H+ -> CO2 + Phosphopantetheine  (cytosol)
   Genes: hpt:HPSAT_02555